One subsystem of Path2Models BMID000000142678, a genome-scale metabolic model of Desulfovibrio hydrothermalis AM13 = DSM 14728: 3 reactions and 4 genes.
The model assigns no subsystems; reactions are grouped by the KEGG pathway of their KEGG reaction, so a group may be only a fragment of its pathway. Arrows are two-way because the pipeline did not curate directions.

- D-xylulose 5-phosphate(2-) <=> D-ribulose 5-phosphate(2-) in the intracellular. D-Ribulose-5-phosphate 3-epimerase (EC 5.1.3.1), encoded by DESAM_22936 or DESAM_22955.
- H(+) + diphosphate(3-) + UDP-D-glucose(2-) <=> H(+) + UTP (3-) + alpha-D-glucose 1-phosphate(2-) in the intracellular. UTP:alpha-D-glucose-1-phosphate uridylyltransferase (EC 2.7.7.9), encoded by DESAM_22192.
- H2O + UDP-D-glucose(2-) + 2 NAD(+) <=> 3 H(+) + 2 NADH(2-) + UDP-alpha-D-glucuronate(3-) in the intracellular. UDP-glucose:NAD+ 6-oxidoreductase (EC 1.1.1.22), encoded by DESAM_22265.

Genes: DESAM_22936, DESAM_22955, DESAM_22192, DESAM_22265

Subsystem: Pentose and glucuronate interconversions